AGORA2 Comamonas testosteroni S44: Glycolysis/gluconeogenesis
Organism: Comamonas testosteroni S44
23 reactions and 35 genes.

1. alcohol dehydrogenase (ethanol) (ALCD2x), EC 1.1.1.1, 1.1.1.71
   Ethanol + NAD+ <-> Acetaldehyde + H+ + NADH  (cytosol)
   Genes: CTS44_RS22130 or CTS44_RS13820 or CTS44_RS06305 or CTS44_RS17205 or CTS44_RS16930 or CTS44_RS05685

2. Aldehyde Dehydrogenase (Acetaldehyde, NAD) (ALDD2x), EC 1.2.1.3, 1.2.1.5
   Acetaldehyde + H2O + NAD+ -> Acetate + 2 H+ + NADH  (cytosol)
   Genes: CTS44_RS22905 or CTS44_RS01335

3. Acetyl Coenzyme A Synthetase (ACS), EC 6.2.1.1
   Acetate + ATP + CoA -> Acetyl-CoA + AMP + Diphosphate  (cytosol)
   Genes: CTS44_RS00220

4. pyruvate dehydrogenase (dihydrolipoamide) reversible (PDHbr), EC 2.3.1.12
   S-Acetyldihydrolipoamide + CoA <-> Acetyl-CoA + dihydrolipoamide  (cytosol)
   Genes: CTS44_RS15155

5. pyruvate dehydrogenase (dihydrolipoamide dehydrogenase) (PDHc), EC 1.8.1.4
   dihydrolipoamide + NAD+ -> H+ + lipoamide + NADH  (cytosol)
   Genes: CTS44_RS21530 or CTS44_RS15165

6. aldehyde dehydrogenase D glyceraldehyde NAD (ALDD8x)
   D-Glyceraldehyde + H2O + NAD+ -> D-glycerate + 2 H+ + NADH  (cytosol)
   Genes: CTS44_RS01335 or CTS44_RS22905

7. Enolase (ENO), EC 4.2.1.11
   D-Glycerate 2-phosphate <-> H2O + Phosphoenolpyruvate  (cytosol)
   Genes: 563045.3.1677_3.peg

8. Pyruvate Kinase (PYK), EC 2.7.1.40
   ADP + H+ + Phosphoenolpyruvate -> ATP + Pyruvate  (cytosol)
   Genes: 563045.3.235_36.peg

9. L-Lactate Dehydrogenase (LDH_L), EC 1.1.1.27
   L-lactate + NAD+ <-> H+ + NADH + Pyruvate  (cytosol)
   Genes: CTS44_RS16525 or CTS44_RS16545 or CTS44_RS14285 or CTS44_RS21620

10. phosphoenolpyruvate synthase (PPS), EC 2.7.9.2
   ATP + H2O + Pyruvate -> AMP + 2 H+ + Phosphoenolpyruvate + phosphate  (cytosol)
   Genes: CTS44_RS13985 or CTS44_RS13430 or CTS44_RS23140

11. aldose 1-epimerase (glucose), reversible (GALM1r), EC 5.1.3.3
   beta D-glucose <-> D-glucose  (cytosol)
   Genes: CTS44_RS02780

12. Phosphoenolpyruvate Carboxykinase (GTP) (PEPCK), EC 4.1.1.32
   GTP + Oxaloacetate -> CO2 + GDP + Phosphoenolpyruvate  (cytosol)
   Genes: 563045.3.1975_21.peg

13. Phosphofructokinase (PFK_2), EC 2.7.1.11
   ATP + D-Tagatose 6-phosphate -> ADP + H+ + D-Tagatose 1,6-biphosphate  (cytosol)
   Genes: CTS44_RS07550

14. Phosphoglycerate Mutase (PGM), EC 5.4.2.1, 5.4.2.11, 5.4.2.12
   D-Glycerate 2-phosphate <-> 3-Phospho-D-glycerate  (cytosol)
   Genes: 563045.3.2683_33.peg

15. Phosphoglycerate Kinase (PGK), EC 2.7.2.3
   3-Phospho-D-glycerate + ATP <-> 3-Phospho-D-glyceroyl phosphate + ADP  (cytosol)
   Genes: 563045.3.2727_30.peg

16. Phosphoglucomutase (PGMT), EC 5.4.2.2, 5.4.2.5, 5.4.2.8
   D-Glucose 1-phosphate <-> D-Glucose 6-phosphate  (cytosol)
   Genes: CTS44_RS15315

17. alpha-D-Glucose 6-phosphate ketol-isomerase (G6PI), EC 5.3.1.9
   D-Glucose 6-phosphate <-> beta-D-glucose 6-phosphate  (cytosol)
   Genes: CTS44_RS02575 or CTS44_RS15985

18. beta-D-Glucose 6-phosphate ketol-isomerase (G6PI3), EC 5.3.1.9
   beta-D-glucose 6-phosphate <-> D-Fructose 6-phosphate  (cytosol)
   Genes: CTS44_RS02575 or CTS44_RS15985

19. Phosphofructokinase (PFK), EC 2.7.1.11
   ATP + D-Fructose 6-phosphate -> ADP + D-Fructose 1,6-bisphosphate + H+  (cytosol)
   Genes: 563045.3.1535_22.peg

20. Fructose-Bisphosphate Aldolase (FBA), EC 4.1.2.13
   D-Fructose 1,6-bisphosphate <-> Dihydroxyacetone phosphate + Glyceraldehyde 3-phosphate  (cytosol)
   Genes: 563045.3.241_5.peg

21. Triose-Phosphate Isomerase (TPI), EC 5.3.1.1
   Dihydroxyacetone phosphate <-> Glyceraldehyde 3-phosphate  (cytosol)
   Genes: 563045.3.1608_45.peg

22. Fructose-Bisphosphatase (FBP), EC 3.1.3.11
   D-Fructose 1,6-bisphosphate + H2O -> D-Fructose 6-phosphate + phosphate  (cytosol)
   Genes: 563045.3.93_8.peg

23. Glucose-6-Phosphate Isomerase (PGI), EC 5.3.1.9
   D-Glucose 6-phosphate <-> D-Fructose 6-phosphate  (cytosol)
   Genes: 563045.3.3216_27.peg or 563045.3.520_27.peg